One subsystem of 525368.3 (emmamglass/ProbioticsAndWomensHealth), a genome-scale metabolic model of Mycobacterium parascrofulaceum ATCC BAA-614: 27 reactions and 62 genes.
The model file names no subsystems; reactions are grouped by the subsystem or pathway that their identifiers have in BiGG, VMH, KEGG or MetaCyc, so a group may be only a fragment of its pathway.
Identifiers like salj:SMD11_1604 are KEGG genes, often of other species, which seem to stand in for this genome's matching genes.

reaction | equation | compartment | EC | gene rule | PMID
R05614 | S-Adenosyl-L-methionine + 2-Octaprenyl-3-methyl-5-hydroxy-6-methoxy-1,4-benzoquinone <=> S-Adenosyl-homocysteine + Ubiquinone-8 + 3 H+ | cytosol | 2.1.1.64 | salj:SMD11_1604 or dma:DMR_39330 or ipa:Isop_1577 or bro:BRAD285_4197 or ccn:H924_05950 or mtw:CQW49_20520 or tom:BWR18_07280 or byi:BYI23_C011930 or tmo:TMO_0374 or pkt:AT984_13135 | -
S-Adenosyl-L-Methionine:3-(All-Trans-Octaprenyl)Benzene-1,2-Diol 2-O-Methyltransferase | 2-Octaprenyl-6-hydroxyphenol + S-Adenosyl-L-methionine <=> 2-Octaprenyl-6-methoxyphenol + S-Adenosyl-homocysteine + H+ | cytosol | 2.1.1.222 | salj:SMD11_1604 or dma:DMR_39330 or ipa:Isop_1577 or bro:BRAD285_4197 or ccn:H924_05950 or mtw:CQW49_20520 or tom:BWR18_07280 or byi:BYI23_C011930 or tmo:TMO_0374 or pkt:AT984_13135 | -
S-Adenosyl-L-Methionine:3-Polyprenylcatechol 1-O-Methyltransferase; | 3-Polyprenylcatechol + S-Adenosyl-L-methionine <=> 2-Polyprenyl-6-methoxyphenol + S-Adenosyl-homocysteine + H+ | cytosol | 2.1.1.-, 2.1.1.222 | salj:SMD11_1604 or dma:DMR_39330 or ipa:Isop_1577 or bro:BRAD285_4197 or ccn:H924_05950 or mtw:CQW49_20520 or tom:BWR18_07280 or byi:BYI23_C011930 or tmo:TMO_0374 or pkt:AT984_13135 | -
R08781 | 2-Polyprenyl-3-methyl-5-hydroxy-6-methoxy-1,4-benzoquinone + S-Adenosyl-L-methionine <=> Q + S-Adenosyl-homocysteine | cytosol | 2.1.1.114, 2.1.1.64 | salj:SMD11_1604 or dma:DMR_39330 or ipa:Isop_1577 or bro:BRAD285_4197 or ccn:H924_05950 or mtw:CQW49_20520 or tom:BWR18_07280 or byi:BYI23_C011930 or tmo:TMO_0374 or pkt:AT984_13135 | -
R08774 | 2-Polyprenyl-6-methoxy-1,4-benzoquinone + S-Adenosyl-L-methionine <=> 2-Polyprenyl-3-methyl-6-methoxy-1,4-benzoquinone + S-Adenosyl-homocysteine + H+ | cytosol | 2.1.1.201 | cfl:Cfla_3576 or mcq:BN44_10619 or taq:TO73_2112 or aba:Acid345_2248 or dov:DSCO28_40160 or mac:MA_1319 or mma:MM_2332 or esj:SJ05684_b56260 or mtai:Mtai_v1c13080 or mpa:MAP_3074 or noz:DMB37_36850 or tni:TVNIR_2848 or nsl:BOX37_08445 or mba:Mbar_A0008 or mip:AXH82_03095 or mid:MIP_04153 or rjg:CCGE525_02320 | -
S-Adenosyl-L-Methione:Demethylmenaquinone Methyltransferase | 2dmmq7 + S-Adenosyl-L-methionine <=> S-Adenosyl-homocysteine + H+ + mql7 | cytosol | 2.1.1.163 | cfl:Cfla_3576 or mcq:BN44_10619 or taq:TO73_2112 or aba:Acid345_2248 or dov:DSCO28_40160 or mac:MA_1319 or mma:MM_2332 or esj:SJ05684_b56260 or mtai:Mtai_v1c13080 or mpa:MAP_3074 or noz:DMB37_36850 or tni:TVNIR_2848 or nsl:BOX37_08445 or mba:Mbar_A0008 or mip:AXH82_03095 or mid:MIP_04153 or rjg:CCGE525_02320 | -
S-adenosyl-L-methione:demethylmenaquinol methyltransferase | Demethylmenaquinol + S-Adenosyl-L-methionine <=> S-Adenosyl-homocysteine + H+ + Menaquinol | cytosol | 2.1.1.163 | cfl:Cfla_3576 or mcq:BN44_10619 or taq:TO73_2112 or aba:Acid345_2248 or dov:DSCO28_40160 or mac:MA_1319 or mma:MM_2332 or esj:SJ05684_b56260 or mtai:Mtai_v1c13080 or mpa:MAP_3074 or noz:DMB37_36850 or tni:TVNIR_2848 or nsl:BOX37_08445 or mba:Mbar_A0008 or mip:AXH82_03095 or mid:MIP_04153 or rjg:CCGE525_02320 | -
Nadh:Menaquinone Oxidoreductase | mql7 + NADH + H+ <=> Menaquinol + NAD | cytosol | 1.6.5.2 | dat:HRM2_16600 or orn:DV701_12715 or vma:VAB18032_26070 or emg:BBD33_11400 or mmm:W7S_08045 or mtp:Mthe_1261 or mpa:MAP_3035 | -
R08773 | O2 + 2-Polyprenyl-6-methoxyphenol <=> 2-Polyprenyl-6-methoxy-1,4-benzoquinone + H2O | cytosol | 1.14.13.- | salo:EF888_01150 | -
rxn03397_c | 2-Octaprenyl-6-methoxy-1,4-benzoquinone + S-Adenosyl-L-methionine => 2-Octaprenyl-3-methyl-6-methoxy-1,4-benzoquinone + S-Adenosyl-homocysteine + H+ | cytosol | 2.1.1.201 | cfl:Cfla_3576 or mcq:BN44_10619 or taq:TO73_2112 or aba:Acid345_2248 or dov:DSCO28_40160 or mac:MA_1319 or mma:MM_2332 or esj:SJ05684_b56260 or mtai:Mtai_v1c13080 or mpa:MAP_3074 or noz:DMB37_36850 or tni:TVNIR_2848 or nsl:BOX37_08445 or mba:Mbar_A0008 or mip:AXH82_03095 or mid:MIP_04153 or rjg:CCGE525_02320 | -
R07501 | 2-Methyl-6-phytylquinol + S-Adenosyl-L-methionine => 2,3-Dimethyl-5-phytylquinol + S-Adenosyl-homocysteine + H+ | cytosol | 2.1.1.-, 2.1.1.295 | tar:TALC_00982 or pbm:CL52_05635 | -
R07502 | 2,3-Dimethyl-5-phytylquinol => gamma-Tocopherol | cytosol | 5.5.1.24 | mkn:MKAN_03880 | -
S-adenosyl-L-methionine:gamma-tocopherol 5-O-methyltransferase | gamma-Tocopherol + S-Adenosyl-L-methionine => Vitamin E + S-Adenosyl-homocysteine + H+ | cytosol | 2.1.1.95 | cig:E7741_08695 or cep:Cri9333_1617 or ery:CP97_05405 or moc:BB934_00915 or rva:Rvan_2344 or spht:K426_22279 or sok:D0B54_22880 or sphb:EP837_02656 | -
Tyrosine Transaminase | L-Tyrosine + 2-Oxoglutarate <=> L-Glutamate + p-hydroxyphenylpyruvate | cytosol | 2.6.1.1, 2.6.1.5, 2.6.1.57 | mmm:W7S_01250 or mchi:AN480_15770 or mir:OCQ_21050 | -
4-Hydroxyphenylpyruvate-Dioxygenase-Rxn.E | O2 + p-hydroxyphenylpyruvate => CO2 + Homogentisate | cytosol | 1.13.11.27 | paut:Pdca_45190 | -
4-Hydroxybenzoyl-CoA hydrolase | 4-Hydroxybenzoyl-CoA + H2O => 4-Hydroxybenzoate + CoA + H+ | cytosol | 3.1.2.23 | halo:BWR19_09250 | -
Menf | Chorismate <=> Isochorismate | cytosol | 5.4.4.2, 5.4.99.6 | mmal:CKJ54_19060 | -
Sephchc Synthase | 2-Oxoglutarate + H+ + Isochorismate => 2-Succinyl-5-enolpyruvyl-6-hydroxy-3-cyclohexene-1-carboxylate + CO2 | cytosol | 2.2.1.9 | mpa:MAP_4052 | -
5-Enolpyruvoyl-6-Hydroxy-2-Succinylcyclohex-3-Ene-1-Carboxylate Pyruvate-Lyase [(1R,6R)-6-Hydroxy-2-Succinylcyclohexa-2,4-Diene-1-Carboxylate-Forming] | 2-Succinyl-5-enolpyruvyl-6-hydroxy-3-cyclohexene-1-carboxylate => Pyruvate + SHCHC | cytosol | 4.2.99.20 | sje:AAV35_004060 | -
(1R,6R)-6-hydroxy-2-succinylcyclohexa-2,4-diene-1-carboxylate hydrolyase (2-succinylbenzoate-forming) | SHCHC => Succinylbenzoate + H2O | cytosol | 4.2.1.113 | mlp:MLM_3755 or mli:MULP_00927 | -
O-Succinylbenzoate:CoA ligase (AMP-forming) | Succinylbenzoate + ATP + CoA => Succinylbenzoyl-CoA + PPi + AMP + H+ | cytosol | 6.2.1.26 | mmic:RN08_0608 | -
Naphthoate Synthase | H+ + Succinylbenzoyl-CoA <=> H2O + 1,4-Dihydroxy-2-naphthoyl-CoA | cytosol | 4.1.3.36 | mmal:CKJ54_21355 | -
1,4-dihydroxy-2-naphthoyl-CoA hydrolase | 1,4-Dihydroxy-2-naphthoyl-CoA + H2O => 1-4-Dihydroxy-2-naphthoate + CoA + H+ | cytosol | 3.1.2.28 | mchi:AN480_14185 or slac:SKTS_11380 or mkr:MKOR_05810 | -
rxn04673 | 1-4-Dihydroxy-2-naphthoate + Phytyl diphosphate => Demethylphylloquinone + CO2 + PPi + 2 H+ | cytosol | 2.5.1.- | mmal:CKJ54_21425 | -
rxn04674 | Demethylphylloquinone + S-Adenosyl-L-methionine => Vitamin K1 + S-Adenosyl-homocysteine + H+ | cytosol | 2.1.1.163 | cfl:Cfla_3576 or mcq:BN44_10619 or taq:TO73_2112 or aba:Acid345_2248 or dov:DSCO28_40160 or mac:MA_1319 or mma:MM_2332 or esj:SJ05684_b56260 or mtai:Mtai_v1c13080 or mpa:MAP_3074 or noz:DMB37_36850 or tni:TVNIR_2848 or nsl:BOX37_08445 or mba:Mbar_A0008 or mip:AXH82_03095 or mid:MIP_04153 or rjg:CCGE525_02320 | -
R07503 | 2-Methyl-6-phytylquinol => delta-Tocopherol | cytosol | - | mkn:MKAN_03880 | -
RXN-2562 | delta-Tocopherol + S-Adenosyl-L-methionine => beta-Tocopherol + S-Adenosyl-homocysteine + H+ | cytosol | 2.1.1.95 | cig:E7741_08695 or cep:Cri9333_1617 or ery:CP97_05405 or moc:BB934_00915 or rva:Rvan_2344 or spht:K426_22279 or sok:D0B54_22880 or sphb:EP837_02656 | -

Subsystem: Ubiquinone and other terpenoid-quinone biosynthesis